Model Exported from COBRA Toolbox (emilpaulitz/PCM): Diterpenoid biosynthesis
Organism: Arabidopsis thaliana
6 reactions and 6 genes.

1. 9alpha-copalyl-diphosphate lyase (decyclizing) (R06312), EC 5.5.1.14
   3 H+, proton + Geranylgeranyl_diphosphate => 9alpha-Copalyl diphosphate  (chloroplast)
   Genes: Os04g0178300
   Note: Imported from aragem model, gpr from Uniprot

2. 9alpha-copalyl-diphosphate diphosphate-lyase (9beta-pimara-7,15-diene-forming) (R09117), EC 4.2.3.35
   9alpha-Copalyl diphosphate => Diphosphate, Pyrophosphate + 3 H+, proton + 9beta-Pimara-7,15-diene  (chloroplast)
   Genes: Os04g0179700
   Note: Imported from aragem model, gpr from Uniprot

3. ent-copalyl-diphosphate lyase (R02068), EC 5.5.1.13
   3 H+, proton + Geranylgeranyl_diphosphate => ent-Copalyl diphosphate  (chloroplast)
   Genes: GA1 [At4g02780]
   Note: Imported from aragem model, gpr from Uniprot

4. ent-copalyl-diphosphate diphosphate-lyase [ent-sandaracopimara-8(14),15-diene-forming] (R09120), EC 4.2.3.29
   ent-Copalyl diphosphate => Diphosphate, Pyrophosphate + 3 H+, proton + (+)-Sandaracopimaradiene  (chloroplast)
   Genes: Os12g0491800
   Note: Imported from aragem model, gpr from Uniprot

5. ent-copalyl-diphosphate diphosphate-lyase (cyclizing, ent-isokaurene-forming) (R09903), EC 4.2.3.103
   ent-Copalyl diphosphate => Diphosphate, Pyrophosphate + 3 H+, proton + ent-Isokaurene  (chloroplast)
   Genes: Pp1s130_5V6.1
   Note: Imported from aragem model, gpr from Uniprot

6. ent-copalyl-diphosphate diphosphate-lyase (R05092), EC 4.2.3.19
   ent-Copalyl diphosphate => Diphosphate, Pyrophosphate + 3 H+, proton + ent-Kaurene  (chloroplast)
   Genes: GA2 [At1g79460]
   Note: Imported from aragem model, gpr from Uniprot